A KEGG organism pathway
Organism: Yersinia pseudotuberculosis YPIII (serotype O:3) (Prokaryotes > Bacteria > Enterobacteria > Yersinia)
Genes are placed on KEGG's reference pathway by orthology. The organism may not use every step.

## Reactions
  Succinate + Quinone => Fumarate + Hydroquinone. Quinone + Succinate <=> Hydroquinone + Fumarate (R02164, EC 1.3.5.1). Catalysed by succinate dehydrogenase flavoprotein subunit: YPK_2970; succinate dehydrogenase iron-sulfur subunit: YPK_2969; succinate dehydrogenase cytochrome b subunit: YPK_2972; succinate dehydrogenase membrane anchor subunit: YPK_2971; succinate dehydrogenase flavoprotein subunit: YPK_3813; succinate dehydrogenase iron-sulfur subunit: YPK_3814; succinate dehydrogenase subunit C: YPK_3815; succinate dehydrogenase subunit D: YPK_3816.
  Ubiquinone + NADH + H+ => Ubiquinol + NAD+. Ubiquinone + NADH + H+ + 4 H+ <=> Ubiquinol + NAD+ + 4 H+ (R11945, EC 7.1.1.2). Catalysed by NADH-quinone oxidoreductase subunit A: YPK_1560; NADH-quinone oxidoreductase subunit B: YPK_1561; NADH-quinone oxidoreductase subunit E: YPK_1563; NADH-quinone oxidoreductase subunit F: YPK_1564; NADH-quinone oxidoreductase subunit G: YPK_1565; NADH-quinone oxidoreductase subunit H: YPK_1566; NADH-quinone oxidoreductase subunit I: YPK_1567; NADH-quinone oxidoreductase subunit J: YPK_1568; NADH-quinone oxidoreductase subunit K: YPK_1569; NADH-quinone oxidoreductase subunit L: YPK_1570; NADH-quinone oxidoreductase subunit M: YPK_1571; NADH-quinone oxidoreductase subunit N: YPK_1572; NADH-quinone oxidoreductase subunit C/D: YPK_1562.

## Other genes on the map
  YPK_1702: FAD-dependent pyridine nucleotide-disulphide oxidoreductase [K03885; EC 1.6.5.9]
  YPK_3245: protoheme IX farnesyltransferase [K02257; EC 2.5.1.141]
  YPK_3244: cytochrome o ubiquinol oxidase subunit IV [K02300]
  YPK_3243: cytochrome o ubiquinol oxidase, subunit III [K02299]
  YPK_3242: cytochrome o ubiquinol oxidase, subunit I [K02298; EC 7.1.1.3]
  YPK_3241: ubiquinol oxidase, subunit II [K02297; EC 7.1.1.3]
  YPK_2964: cytochrome bd ubiquinol oxidase subunit I [K00425; EC 7.1.1.7]
  YPK_2963: cytochrome d ubiquinol oxidase, subunit II [K00426; EC 7.1.1.7]
  YPK_2962: cyd operon protein YbgT [K00424; EC 7.1.1.7]
  YPK_4224: ATP synthase F1, alpha subunit [K02111; EC 7.1.2.2, 7.2.2.1]
  YPK_4226: ATP synthase F1, beta subunit [K02112; EC 7.1.2.2, 7.2.2.1]
  YPK_4225: ATP synthase F1, gamma subunit [K02115]
  YPK_4223: ATP synthase F1, delta subunit [K02113]
  YPK_4227: ATP synthase F1, epsilon subunit [K02114]
  YPK_4220: ATP synthase F0, A subunit [K02108]
  YPK_4222: ATP synthase F0, B subunit [K02109]
  YPK_4221: ATP synthase F0, C subunit [K02110]
  YPK_3767: Inorganic diphosphatase [K01507; EC 3.6.1.1]
  YPK_1344: Polyphosphate kinase [K00937; EC 2.7.4.1]

## Compounds on the reference map, across all species
H2O; ATP; NAD+; NADH; Oxygen; ADP; Orthophosphate; Diphosphate; Succinate; H+; Fumarate; Triphosphate

The pathway described above: Oxidative phosphorylation - Yersinia pseudotuberculosis YPIII (serotype O:3)
KEGG pathway ypy00190
Class: Metabolism > Energy metabolism

## Modules complete in this genome
  Fumarate reductase, prokaryotes (M00150)
  Cytochrome bd ubiquinol oxidase (M00153)
  NADH:quinone oxidoreductase, prokaryotes (M00144)
  Succinate dehydrogenase, prokaryotes (M00149)
  Cytochrome o ubiquinol oxidase (M00417)
  F-type ATPase, prokaryotes and chloroplasts (M00157)
